# Phosphatidylethanolamine Biosynthesis PE(22:6(4Z,7Z,10Z,13E,15E,19Z)-OH(17)/15:0) (SMP0127591, PW129210)

Organism: Homo sapiens
Category: Metabolic

## Summary
Phosphatidylethanolamines (PE) are a class of phospholipids that incorporate a phosphoric acid headgroup into a diacylglycerol backbone. They are the second most abundant phospholipid in eukaryotic cell membranes, and contrary to phosphatidylcholine, it is concentrated with phosphatidylserine in the cell membrane's inner leaflet. In Homo sapiens, there exist two phosphatidylethanolamine biosynthesis pathways. In the visualization, all enzymes that are dark green in colour are membrane-localized. The first pathway synthesizes phosphatidylethanolamine from ethanolamine via the Kennedy pathway. First, the cytosol-localized enzyme choline/ethanolamine kinase catalyzes the conversion of choline into phosphocholine. Second, choline-phosphate cytidylyltransferase, localized to the endoplasmic reticulum membrane, catalyzes the conversion of phosphocholine to CDP-choline. Last, choline/ethanolaminephosphotransferase catalyzes phosphatidylcholine biosynthesis from CDP-choline. It requires either magnesium or manganese ions as cofactors. Phosphatidylethanolamine is also synthesized from phosphatidylserine at the mitochondrial inner membrane by phosphatidylserine decarboxylase. Phosphatidylserine, itself, is synthesized using a base-exchange reaction with phosphatidylcholine. This reaction is catalyzed by phosphatidylserine synthase which is located in the endoplasmic reticulum membrane.

## Reactions among these elements
1. Ethanolamine + Adenosine triphosphate => O-Phosphoethanolamine + Adenosine diphosphate + Hydrogen Ion; catalyst: Choline/ethanolamine kinase (CHKA)
2. Cytidine triphosphate + O-Phosphoethanolamine => Pyrophosphate + CDP-ethanolamine; catalyst: Ethanolamine-phosphate cytidylyltransferase (PCYT2)

## Proteins
Choline/ethanolamine kinase (CHKB, Q9Y259); Ethanolamine-phosphate cytidylyltransferase (PCYT2, Q99447); PhosphatidylSerine SYnthase; Choline/EthanolaminePhosphoTransferase

## Genes in the diagram
CHKA, PTDSS1, PISD, CEPT1

## Metabolites
Adenosine diphosphate; Adenosine triphosphate; Carbon dioxide; CDP-ethanolamine; Choline; Cytidine monophosphate; Cytidine triphosphate; Ethanolamine; Hydrogen Ion; L-Serine; O-Phosphoethanolamine; Phosphatidylcholine; Pyrophosphate

## References
PMID 22791820, PMID 10893425, PMID 19915674, PMID 1618328, PMID 16554811, PMID 15489334, PMID 9083101, PMID 14702039